Glycerophospholipid metabolism in Rhodoferax ferrireducens (strain DSM 15236 / ATCC BAA-621 / T118)
Subsystem of Path2Models BMID000000141118, a genome-scale metabolic model of Rhodoferax ferrireducens (strain DSM 15236 / ATCC BAA-621 / T118). It holds 29 reactions and 39 genes.
The model assigns no subsystems; reactions are grouped by the KEGG pathway of their KEGG reaction, so a group may be only a fragment of its pathway. Arrows are two-way because the pipeline did not curate directions.

1. CDP-diacylglycerol:L-serine 3-phosphatidyltransferase, EC 2.7.8.8
   H(+) + CMP + 3-sn-phosphatidyl-L-serine <-> a CDP-diacylglycerol + L-serine  (intracellular)
   Genes: Rfer_2496 or Rfer_3325 or MetaCyc_GHU9_2525_MONOMER or MetaCyc_GHU9_3367_MONOMER

2. CTP:phosphatidate cytidyltransferase, EC 2.7.7.41
   H(+) + diphosphate(3-) + a CDP-diacylglycerol <-> H(+) + a 1,2-diacylglycerol-3-phosphate + CTP(3-)  (intracellular)
   Genes: Rfer_1993 or MetaCyc_GHU9_2013_MONOMER

3. acyl-CoA:1-acyl-sn-glycerol-3-phosphate 2-O-acyltransferase, EC 2.3.1.51
   a 1,2-diacylglycerol-3-phosphate + CoA <-> 1-acyl-sn-glycerol 3-phosphate + acyl-CoA  (intracellular)
   Genes: Rfer_2021 or Rfer_3693

4. acyl-CoA:sn-glycerol-3-phosphate 1-O-acyltransferase, EC 2.3.1.15
   CoA + 1-acyl-sn-glycerol 3-phosphate <-> acyl-CoA + sn-glycerol 3-phosphate(2-)  (intracellular)
   Genes: Rfer_1729 or Rfer_2695 or MetaCyc_GHU9_1748_MONOMER

5. Phosphatidylglycerol cholinephosphohydrolase, EC 3.1.4.3
   H2O + sn-glycerol 3-phosphate(2-) <-> H(+) + 1,2-diacyl-sn-glycerol + sn-glycerol 3-phosphate(2-)  (intracellular)
   Genes: Rfer_3735 or Rfer_3736

6. Phosphatidylcholine cholinephosphohydrolase, EC 3.1.4.3
   H(+) + choline phosphate + 1,2-diacyl-sn-glycerol <-> a 1,2-diacyl-sn-glycero-3-phosphocholine + H2O  (intracellular)
   Genes: Rfer_3735 or Rfer_3736 or MetaCyc_GHU9_3793_MONOMER or MetaCyc_GHU9_3794_MONOMER

7. Phosphatidylcholine 1-acylhydrolase, EC 3.1.1.32
   H(+) + 2-acylglycerophosphocholine + fatty acid anion <-> H(+) + a 1,2-diacyl-sn-glycero-3-phosphocholine + H2O  (intracellular)
   Genes: Rfer_0525

8. Phosphatidylcholine 2-acylhydrolase, EC 3.1.1.4
   H(+) + fatty acid anion + 1-acylglycerophosphocholine <-> H(+) + a 1,2-diacyl-sn-glycero-3-phosphocholine + H2O  (intracellular)
   Genes: Rfer_0525

9. S-Adenosyl-L-methionine:phosphatidyl-N-dimethylethanolamine N-methyltransferase, EC 2.1.1.16, 2.1.1.71
   H(+) + a 1,2-diacyl-sn-glycero-3-phosphocholine + S-adenosyl-L-homocysteine <-> S-adenosyl-L-methionine + phosphatidyl-N,N-dimethylethanolamine  (intracellular)
   Genes: MetaCyc_GHU9_2804_MONOMER

10. S-Adenosyl-L-methionine:phosphatidyl-N-methylethanolamine N-methyltransferase, EC 2.1.1.16, 2.1.1.71
   H(+) + S-adenosyl-L-homocysteine + phosphatidyl-N,N-dimethylethanolamine <-> S-adenosyl-L-methionine + phosphatidyl-N-methylethanolamine  (intracellular)
   Genes: MetaCyc_GHU9_2804_MONOMER

11. S-Adenosyl-L-methionine:phosphatidylethanolamine N-methyltransferase, EC 2.1.1.17
   H(+) + S-adenosyl-L-homocysteine + phosphatidyl-N-methylethanolamine <-> S-adenosyl-L-methionine + sn-glycero-3-phosphoethanolamine zwitterion  (intracellular)
   Genes: MetaCyc_GHU9_2804_MONOMER

12. sn-Glycero-3-phosphoethanolamine glycerophosphohydrolase, EC 3.1.4.2, 3.1.4.46
   H2O + sn-glycero-3-phosphoethanolamine zwitterion <-> H(+) + ethanolamine + sn-glycerol 3-phosphate(2-)  (intracellular)
   Genes: Rfer_1116 or Rfer_1283

13. ethanolamine ammonia-lyase (acetaldehyde-forming), EC 4.3.1.7
   NH4(+) + acetaldehyde <-> ethanolamine  (intracellular)
   Genes: Rfer_0586 or Rfer_0587 or MetaCyc_GHU9_588_MONOMER or MetaCyc_GHU9_589_MONOMER

14. L-1-phosphatidylethanolamine:L-serine phosphatidyltransferase, EC 2.7.8.29
   ethanolamine + 3-sn-phosphatidyl-L-serine <-> sn-glycero-3-phosphoethanolamine zwitterion + L-serine  (intracellular)
   Genes: Rfer_0607

15. Phosphatidylethanolamine 2-acylhydrolase, EC 3.1.1.4
   H2O + sn-glycero-3-phosphoethanolamine zwitterion <-> H(+) + fatty acid anion + 1-acyl-sn-glycero-3-phosphoethanolamine  (intracellular)
   Genes: Rfer_0525

16. Phosphatidylserine 1-acylhydrolase, EC 3.1.1.32
   H2O + 3-sn-phosphatidyl-L-serine <-> 2-acyl-sn-glycero-3-phosphoserine + fatty acid anion  (intracellular)
   Genes: Rfer_0525

17. Phosphatidylethanolamine 1-acylhydrolase, EC 3.1.1.32
   H2O + sn-glycero-3-phosphoethanolamine zwitterion <-> H(+) + fatty acid anion + 2-acyl-sn-glycero-3-phosphoethanolamine  (intracellular)
   Genes: Rfer_0525

18. Phosphatidylethanolamine ethanolaminephosphohydrolase, EC 3.1.4.3
   H2O + sn-glycero-3-phosphoethanolamine zwitterion <-> phosphoethanolamine + 1,2-diacyl-sn-glycerol  (intracellular)
   Genes: Rfer_3735 or Rfer_3736

19. ATP:1,2-diacylglycerol 3-phosphotransferase, EC 2.7.1.107
   H(+) + a 1,2-diacylglycerol-3-phosphate + ADP <-> ATP + 1,2-diacyl-sn-glycerol  (intracellular)
   Genes: MetaCyc_GHU9_2384_MONOMER

20. Phsophatidyl-L-serine carboxy-lyase, EC 4.1.1.65
   H(+) + 3-sn-phosphatidyl-L-serine <-> CO(2) + sn-glycero-3-phosphoethanolamine zwitterion  (intracellular)
   Genes: Rfer_0607 or MetaCyc_GHU9_609_MONOMER

21. sn-Glycerol-3-phosphate:NAD+ 2-oxidoreductase, EC 1.1.1.261, 1.1.1.8, 1.1.1.94
   H(+) + NADH(2-) + glycerone phosphate <-> sn-glycerol 3-phosphate(2-) + NAD(+)  (intracellular)
   Genes: Rfer_1313

22. sn-Glycerol-3-phosphate:NADP+ 2-oxidoreductase, EC 1.1.1.261, 1.1.1.94
   H(+) + NADPH + glycerone phosphate <-> NADP(+) + sn-glycerol 3-phosphate(2-)  (intracellular)
   Genes: Rfer_1313 or MetaCyc_GHU9_1317_MONOMER

23. sn-Glycerol-3-phosphate:(acceptor) 2-oxidoreductase, EC 1.1.5.3, 1.1.99.5
   H(+) + sn-glycerol 3-phosphate(2-) + FAD <-> H(+) + FADH2 + glycerone phosphate  (intracellular)
   Genes: Rfer_2333 or Rfer_3670

24. Phosphatidylglycerophosphate phosphohydrolase, EC 3.1.3.27
   H2O + 3-(3-sn-phosphatidyl)-sn-glycerol 1-phosphate <-> sn-glycerol 3-phosphate(2-) + phosphate  (intracellular)
   Genes: Rfer_0077 or MetaCyc_GHU9_77_MONOMER

25. sn-Glycero-3-phosphocholine glycerophosphohydrolase, EC 3.1.4.2, 3.1.4.46
   H2O + L-alpha-glycerophosphocholine <-> H(+) + sn-glycerol 3-phosphate(2-) + choline  (intracellular)
   Genes: Rfer_1116 or Rfer_1283

26. Phosphatidylcholine phosphatidohydrolase, EC 3.1.4.4
   H(+) + a 1,2-diacylglycerol-3-phosphate + choline <-> a 1,2-diacyl-sn-glycero-3-phosphocholine + H2O  (intracellular)

27. CDP-diacylglycerol:sn-glycerol-3-phosphate 3-phosphatidyltransferase, EC 2.7.8.5
   H(+) + CMP + 3-(3-sn-phosphatidyl)-sn-glycerol 1-phosphate <-> a CDP-diacylglycerol + sn-glycerol 3-phosphate(2-)  (intracellular)
   Genes: Rfer_2245 or MetaCyc_GHU9_2267_MONOMER

28. CDP-diacylglycerol:phosphatidylglycerol 3-phosphatidyltransferase, EC 2.7.8.-, 2.7.8.5
   H(+) + CMP + a cardiolipin <-> a CDP-diacylglycerol + sn-glycerol 3-phosphate(2-)  (intracellular)
   Genes: Rfer_0078 or Rfer_1300 or Rfer_2153 or Rfer_3617

29. R07390, EC 2.7.8.-
   alditol + a cardiolipin <-> 2 sn-glycerol 3-phosphate(2-)  (intracellular)
   Genes: Rfer_0078 or Rfer_1300 or Rfer_2153 or Rfer_3617 or MetaCyc_GHU9_3665_MONOMER

Genes: Rfer_2496, Rfer_3325, MetaCyc_GHU9_2525_MONOMER, MetaCyc_GHU9_3367_MONOMER, Rfer_2021, Rfer_3693, Rfer_1729, Rfer_2695, MetaCyc_GHU9_1748_MONOMER, Rfer_3735, Rfer_3736, MetaCyc_GHU9_3793_MONOMER, MetaCyc_GHU9_3794_MONOMER, Rfer_0525, Rfer_1116, Rfer_1283, Rfer_1313, MetaCyc_GHU9_1317_MONOMER, Rfer_2333, Rfer_3670, Rfer_0586, Rfer_0587, MetaCyc_GHU9_588_MONOMER, MetaCyc_GHU9_589_MONOMER, Rfer_0077, MetaCyc_GHU9_77_MONOMER, Rfer_1993, MetaCyc_GHU9_2013_MONOMER, Rfer_0607, MetaCyc_GHU9_609_MONOMER, Rfer_2245, MetaCyc_GHU9_2267_MONOMER, Rfer_0078, Rfer_1300, Rfer_2153, Rfer_3617, MetaCyc_GHU9_3665_MONOMER, MetaCyc_GHU9_2804_MONOMER, MetaCyc_GHU9_2384_MONOMER